filtered-Reactions.tbl (DriesClose/Validation-PaRMMoSaHN): bile acids deconjugation
Organism: an organism or community that the file does not name
6 reactions and 1 gene.

1. Taurocholate amidohydrolase, EC 3.5.1.74
   H2O + Taurocholate => Taurine + Cholate  (extracellular space)
   Genes: MAHDIM_10435

2. Glycochenodeoxycholate amidohydrolase, EC 3.5.1.24
   H2O + Glycochenodeoxycholate => Glycine + Chenodiol  (extracellular space)
   Genes: MAHDIM_10435

3. chenodeoxycholoyltaurine amidohydrolase, EC 3.5.1.74
   H2O + Taurochenodeoxycholate => Taurine + Chenodiol  (extracellular space)
   Genes: MAHDIM_10435

4. Glycodeoxycholate amidohydrolase, EC 3.5.1.24
   H2O + Glycodeoxycholate <=> Glycine + Deoxycholate  (cytosol)
   Genes: MAHDIM_10435

5. Taurodeoxycholate amidohydrolase, EC 3.5.1.24
   H2O + Taurodeoxycholate <=> Taurine + Deoxycholate  (cytosol)
   Genes: MAHDIM_10435

6. Glycocholate amidohydrolase, EC 3.5.1.24
   H2O + Glycocholate => Cholate + Glycine  (extracellular space)
   Genes: MAHDIM_10435